Biosynthesis of cofactors - Legionella cherrii
KEGG pathway lcj01240
Organism: Legionella cherrii (Prokaryotes > Bacteria > other Gammaproteobacteria > Legionella)
Genes are placed on KEGG's reference pathway by orthology. The organism may not use every step.
Class: Pathway map

Heme biosynthesis, plants and bacteria, glutamate => heme (module M00121, complete in this genome)
Step 1: L-Glutamate => L-Glutamyl-tRNA(Glu). tRNA(Glu) + L-Glutamate + ATP <=> L-Glutamyl-tRNA(Glu) + Diphosphate + AMP (R05578, EC 6.1.1.17). Catalysed by glutamyl-tRNA synthetase: gltX (NCTC11976_02647).
Step 2: L-Glutamyl-tRNA(Glu) => (S)-4-Amino-5-oxopentanoate. L-Glutamyl-tRNA(Glu) + NADPH + H+ <=> (S)-4-Amino-5-oxopentanoate + tRNA(Glu) + NADP+ (R04109, EC 1.2.1.70). Catalysed by glutamyl-tRNA reductase: hemA (NCTC11976_01303).
Step 3: (S)-4-Amino-5-oxopentanoate => 5-Aminolevulinate. 5-Aminolevulinate <=> (S)-4-Amino-5-oxopentanoate (R02272, EC 5.4.3.8). Catalysed by glutamate-1-semialdehyde 2,1-aminomutase: hemL (NCTC11976_02190).
Step 4: 5-Aminolevulinate => Porphobilinogen. 2 5-Aminolevulinate <=> Porphobilinogen + 2 H2O (R00036, EC 4.2.1.24). Catalysed by porphobilinogen synthase: hemB (NCTC11976_01901).
Step 5: Porphobilinogen => Hydroxymethylbilane. 4 Porphobilinogen + H2O <=> Hydroxymethylbilane + 4 Ammonia (R00084, EC 2.5.1.61). Catalysed by hydroxymethylbilane synthase: hemC (NCTC11976_00286).
Step 6: Hydroxymethylbilane => Uroporphyrinogen III. Hydroxymethylbilane <=> Uroporphyrinogen III + H2O (R03165, EC 4.2.1.75). Catalysed by uroporphyrinogen-III synthase: hemD (NCTC11976_00287).
Step 7: Uroporphyrinogen III => Coproporphyrinogen III. Uroporphyrinogen III <=> Coproporphyrinogen III + 4 CO2 (R03197, EC 4.1.1.37). Catalysed by uroporphyrinogen decarboxylase: hemE (NCTC11976_03051).
Step 8: Coproporphyrinogen III => Protoporphyrinogen IX. Coproporphyrinogen III + Oxygen <=> Protoporphyrinogen IX + 2 CO2 + 2 H2O (R03220, EC 1.3.3.3). Catalysed by coproporphyrinogen III oxidase: hemF (NCTC11976_02554). Alternatively: Coproporphyrinogen III + 2 S-Adenosyl-L-methionine <=> Protoporphyrinogen IX + 2 CO2 + 2 L-Methionine + 2 5'-Deoxyadenosine (R06895, EC 1.3.98.3). Catalysed by oxygen-independent coproporphyrinogen III oxidase: hemN_1 (NCTC11976_00402).
Step 9: Protoporphyrinogen IX => Protoporphyrin. Protoporphyrinogen IX + 3 Acceptor <=> Protoporphyrin + 3 Reduced acceptor (R12605, EC 1.3.99.-). Catalysed by protoporphyrinogen IX oxidase: NCTC11976_02189.
Step 10: Protoporphyrin => Heme. Protoporphyrin + Fe2+ <=> Heme + 2 H+ (R00310, EC 4.98.1.1). Catalysed by protoporphyrin/coproporphyrin ferrochelatase: hemH (NCTC11976_00041).

Pimeloyl-ACP biosynthesis, BioC-BioH pathway, malonyl-ACP => pimeloyl-ACP (module M00572, complete in this genome)
Step 1: Malonyl-[acyl-carrier protein] => Malonyl-[acp] methyl ester. S-Adenosyl-L-methionine + Malonyl-[acyl-carrier protein] <=> S-Adenosyl-L-homocysteine + Malonyl-[acp] methyl ester (R09543, EC 2.1.1.197). Catalysed by malonyl-CoA O-methyltransferase: bioC (NCTC11976_01308).
Step 2: Malonyl-[acp] methyl ester => 3-Ketoglutaryl-[acp] methyl ester. Malonyl-[acp] methyl ester + Malonyl-[acyl-carrier protein] <=> 3-Ketoglutaryl-[acp] methyl ester + CO2 + Acyl-carrier protein (R10115, EC 2.3.1.179, 2.3.1.41). Catalysed by 3-oxoacyl-[acyl-carrier-protein] synthase I: fabF_2 (NCTC11976_01130); 3-oxoacyl-[acyl-carrier-protein] synthase II: fabF-2 (NCTC11976_00545), fabF_1 (NCTC11976_01129), fabF_3 (NCTC11976_02443).
Step 3: 3-Ketoglutaryl-[acp] methyl ester => 3-Hydroxyglutaryl-[acp] methyl ester. 3-Ketoglutaryl-[acp] methyl ester + NADPH + H+ <=> 3-Hydroxyglutaryl-[acp] methyl ester + NADP+ (R10116, EC 1.1.1.100). Catalysed by 3-oxoacyl-[acyl-carrier protein] reductase: fabG_6 (NCTC11976_02445), fabG_8 (NCTC11976_02504), fabG_10 (NCTC11976_03158).
Step 4: 3-Hydroxyglutaryl-[acp] methyl ester => Enoylglutaryl-[acp] methyl ester. 3-Hydroxyglutaryl-[acp] methyl ester <=> Enoylglutaryl-[acp] methyl ester + H2O (R10117, EC 4.2.1.59). Catalysed by 3-hydroxyacyl-[acyl-carrier-protein] dehydratase: fabZ (NCTC11976_03245).
Step 5: Enoylglutaryl-[acp] methyl ester => Glutaryl-[acp] methyl ester. Enoylglutaryl-[acp] methyl ester + NADPH + H+ <=> Glutaryl-[acp] methyl ester + NADP+ (R10118, EC 1.3.1.10). Catalysed by enoyl-[acyl-carrier protein] reductase I: fabI (NCTC11976_01851).
Step 6: Glutaryl-[acp] methyl ester => 3-Ketopimeloyl-[acp] methyl ester. Glutaryl-[acp] methyl ester + Malonyl-[acyl-carrier protein] <=> 3-Ketopimeloyl-[acp] methyl ester + CO2 + Acyl-carrier protein (R10119, EC 2.3.1.179, 2.3.1.41). Catalysed by 3-oxoacyl-[acyl-carrier-protein] synthase I: fabF_2; 3-oxoacyl-[acyl-carrier-protein] synthase II: fabF-2, fabF_1, fabF_3.
Step 7: 3-Ketopimeloyl-[acp] methyl ester => 3-Hydroxypimeloyl-[acp] methyl ester. 3-Ketopimeloyl-[acp] methyl ester + NADPH + H+ <=> 3-Hydroxypimeloyl-[acp] methyl ester + NADP+ (R10120, EC 1.1.1.100). Catalysed by 3-oxoacyl-[acyl-carrier protein] reductase: fabG_6, fabG_8, fabG_10.
Step 8: 3-Hydroxypimeloyl-[acp] methyl ester => Enoylpimeloyl-[acp] methyl ester. 3-Hydroxypimeloyl-[acp] methyl ester <=> Enoylpimeloyl-[acp] methyl ester + H2O (R10121, EC 4.2.1.59). Catalysed by 3-hydroxyacyl-[acyl-carrier-protein] dehydratase: fabZ.
Step 9: Enoylpimeloyl-[acp] methyl ester => Pimeloyl-[acyl-carrier protein] methyl ester. Enoylpimeloyl-[acp] methyl ester + NADPH + H+ <=> Pimeloyl-[acyl-carrier protein] methyl ester + NADP+ (R10122, EC 1.3.1.10). Catalysed by enoyl-[acyl-carrier protein] reductase I: fabI.
Step 10: Pimeloyl-[acyl-carrier protein] methyl ester => Pimeloyl-[acyl-carrier protein]. Pimeloyl-[acyl-carrier protein] methyl ester + H2O <=> Pimeloyl-[acyl-carrier protein] + Methanol (R09725, EC 3.1.1.85). Catalysed by pimeloyl-[acyl-carrier protein] methyl ester esterase: bioH (NCTC11976_02353).

Pyrimidine ribonucleotide biosynthesis, UMP => UDP/UTP,CDP/CTP (module M00052, complete in this genome)
Step 1: UMP <=> UDP. ATP + UMP <=> ADP + UDP (R00158, EC 2.7.4.22). Catalysed by uridylate kinase: pyrH (NCTC11976_02342).
Step 2: UDP <=> UTP. ATP + UDP <=> ADP + UTP (R00156, EC 2.7.4.6). Catalysed by nucleoside-diphosphate kinase: ndk (NCTC11976_02173).
Step 3: UTP => CTP. ATP + UTP + Ammonia <=> ADP + Orthophosphate + CTP (R00571, EC 6.3.4.2). Catalysed by CTP synthase: pyrG_2 (NCTC11976_01846). Alternatively: ATP + UTP + L-Glutamine + H2O <=> ADP + Orthophosphate + CTP + L-Glutamate (R00573, EC 6.3.4.2). Catalysed by CTP synthase: pyrG_2.
Step 4: CTP <=> CDP. ATP + CDP <=> ADP + CTP (R00570, EC 2.7.4.6). Catalysed by nucleoside-diphosphate kinase: ndk.

NAD biosynthesis, aspartate => quinolinate => NAD (module M00115, complete in this genome)
Step 1: L-Aspartate => Iminoaspartate. L-Aspartate + Oxygen <=> Iminoaspartate + Hydrogen peroxide (R00481, EC 1.4.3.16). Catalysed by L-aspartate oxidase: nadB_1 (NCTC11976_02788).
Step 2: Iminoaspartate => Quinolinate. Quinolinate + 2 H2O + Orthophosphate <=> Iminoaspartate + Glycerone phosphate (R04292, EC 2.5.1.72). Catalysed by quinolinate synthase: nadA (NCTC11976_02790).
Step 3: Quinolinate => Nicotinate D-ribonucleotide. Nicotinate D-ribonucleotide + Diphosphate + CO2 <=> Quinolinate + 5-Phospho-alpha-D-ribose 1-diphosphate (R03348, EC 2.4.2.19). Catalysed by nicotinate-nucleotide pyrophosphorylase (carboxylating): nadC (NCTC11976_02783).
Step 4: Nicotinate D-ribonucleotide => Deamino-NAD+. ATP + Nicotinate D-ribonucleotide <=> Diphosphate + Deamino-NAD+ (R03005, EC 2.7.7.18). Catalysed by nicotinate-nucleotide adenylyltransferase: nadD (NCTC11976_02008).
Step 5: Deamino-NAD+ => NAD+. ATP + Deamino-NAD+ + L-Glutamine + H2O <=> AMP + Diphosphate + NAD+ + L-Glutamate (R00257, EC 6.3.5.1). Catalysed by NAD+ synthase (glutamine-hydrolysing): nadE (NCTC11976_01622).

Coenzyme A biosynthesis, pantothenate => CoA (module M00120, complete in this genome)
Step 1: Pantothenate => D-4'-Phosphopantothenate. ATP + Pantothenate <=> ADP + D-4'-Phosphopantothenate (R03018, EC 2.7.1.33). Catalysed by type III pantothenate kinase: coaX (NCTC11976_01646).
Step 2: D-4'-Phosphopantothenate => (R)-4'-Phosphopantothenoyl-L-cysteine. CTP + D-4'-Phosphopantothenate + L-Cysteine <=> CMP + Diphosphate + (R)-4'-Phosphopantothenoyl-L-cysteine (R04231, EC 6.3.2.5). Catalysed by phosphopantothenoylcysteine decarboxylase / phosphopantothenate---cysteine ligase: dfp (NCTC11976_00160).
Step 3: (R)-4'-Phosphopantothenoyl-L-cysteine => Pantetheine 4'-phosphate. (R)-4'-Phosphopantothenoyl-L-cysteine <=> Pantetheine 4'-phosphate + CO2 (R03269, EC 4.1.1.36). Catalysed by phosphopantothenoylcysteine decarboxylase / phosphopantothenate---cysteine ligase: dfp.
Step 4: Pantetheine 4'-phosphate => Dephospho-CoA. ATP + Pantetheine 4'-phosphate <=> Diphosphate + Dephospho-CoA (R03035, EC 2.7.7.3). Catalysed by pantetheine-phosphate adenylyltransferase: coaD (NCTC11976_00201).
Step 5: Dephospho-CoA => CoA. ATP + Dephospho-CoA <=> ADP + CoA (R00130, EC 2.7.1.24). Catalysed by dephospho-CoA kinase: coaE (NCTC11976_02359).

Biotin biosynthesis, pimeloyl-ACP/CoA => biotin (module M00123, complete in this genome)
Step 1: Pimeloyl-[acyl-carrier protein] => 8-Amino-7-oxononanoate. Pimeloyl-[acyl-carrier protein] + L-Alanine <=> 8-Amino-7-oxononanoate + Acyl-carrier protein + CO2 (R10124, EC 2.3.1.47). Catalysed by 8-amino-7-oxononanoate synthase: NCTC11976_00599, bioF (NCTC11976_02354).
Step 2: New starting compound: Pimeloyl-CoA => 8-Amino-7-oxononanoate. Pimeloyl-CoA + L-Alanine <=> 8-Amino-7-oxononanoate + CoA + CO2 (R03210, EC 2.3.1.47). Catalysed by 8-amino-7-oxononanoate synthase: NCTC11976_00599, bioF.
Step 3: 8-Amino-7-oxononanoate => 7,8-Diaminononanoate. S-Adenosyl-L-methionine + 8-Amino-7-oxononanoate <=> S-Adenosyl-4-methylthio-2-oxobutanoate + 7,8-Diaminononanoate (R03231, EC 2.6.1.62). Catalysed by adenosylmethionine---8-amino-7-oxononanoate aminotransferase: bioA (NCTC11976_02356).
Step 4: 7,8-Diaminononanoate => Dethiobiotin. ATP + 7,8-Diaminononanoate + CO2 <=> ADP + Orthophosphate + Dethiobiotin (R03182, EC 6.3.3.3). Catalysed by dethiobiotin synthetase: bioD (NCTC11976_02352).
Step 5: Dethiobiotin => Biotin. Dethiobiotin + Sulfur donor + 2 S-Adenosyl-L-methionine + 2 e- + 2 H+ <=> Biotin + 2 L-Methionine + 2 5'-Deoxyadenosine (R01078, EC 2.8.1.6). Catalysed by biotin synthase: bioB (NCTC11976_02355).

Adenine ribonucleotide biosynthesis, IMP => ADP,ATP (module M00049, complete in this genome)
Step 1: IMP => N6-(1,2-Dicarboxyethyl)-AMP. GTP + IMP + L-Aspartate <=> GDP + Orthophosphate + N6-(1,2-Dicarboxyethyl)-AMP (R01135, EC 6.3.4.4). Catalysed by adenylosuccinate synthase: purA (NCTC11976_03259).
Step 2: N6-(1,2-Dicarboxyethyl)-AMP => AMP. N6-(1,2-Dicarboxyethyl)-AMP <=> Fumarate + AMP (R01083, EC 4.3.2.2). Catalysed by adenylosuccinate lyase: purB (NCTC11976_02787).
Step 3: AMP => ADP. ATP + AMP <=> 2 ADP (R00127, EC 2.7.4.3). Catalysed by adenylate kinase: adk (NCTC11976_02424).
Step 4: ADP => ATP. ATP + NDP <=> ADP + Nucleoside triphosphate (R00331, EC 2.7.4.6). Catalysed by nucleoside-diphosphate kinase: ndk.

Lipoic acid biosynthesis, plants and bacteria, octanoyl-ACP => dihydrolipoyl-E2/H (module M00881, complete in this genome)
Step 1: Octanoyl-[acp] => [Lipoyl-carrier protein E2]-N6-octanoyl-L-lysine. Octanoyl-[acp] + Lipoyl-carrier protein E2 <=> [Lipoyl-carrier protein E2]-N6-octanoyl-L-lysine + Acyl-carrier protein (R12427, EC 2.3.1.181). Catalysed by lipoyl(octanoyl) transferase: lssX (NCTC11976_02385).
Step 2: [Lipoyl-carrier protein E2]-N6-octanoyl-L-lysine => Enzyme N6-(dihydrolipoyl)lysine. [Lipoyl-carrier protein E2]-N6-octanoyl-L-lysine + [Fe-S] cluster scaffold protein carrying a [4Fe-4S]2+ cluster + 2 S-Adenosyl-L-methionine + 2 Reduced [2Fe-2S] ferredoxin + 8 H+ <=> Enzyme N6-(dihydrolipoyl)lysine + [Fe-S] cluster scaffold protein + 2 Hydrogen sulfide + 4 Fe2+ + 2 L-Methionine + 2 5'-Deoxyadenosine + 2 Oxidized [2Fe-2S] ferredoxin (R12423, EC 2.8.1.8). Catalysed by lipoyl synthase: lipA (NCTC11976_02810).
Step 3: From the substrate of step 1: Octanoyl-[acp] => [Glycine cleavage system H]-N6-octanoyl-L-lysine. Octanoyl-[acp] + Glycine cleavage system H <=> [Glycine cleavage system H]-N6-octanoyl-L-lysine + Acyl-carrier protein (R12428, EC 2.3.1.181). Catalysed by lipoyl(octanoyl) transferase: lssX.
Step 4: [Glycine cleavage system H]-N6-octanoyl-L-lysine => Dihydrolipoylprotein. [Glycine cleavage system H]-N6-octanoyl-L-lysine + [Fe-S] cluster scaffold protein carrying a [4Fe-4S]2+ cluster + 2 S-Adenosyl-L-methionine + 2 Reduced [2Fe-2S] ferredoxin + 8 H+ <=> Dihydrolipoylprotein + [Fe-S] cluster scaffold protein + 2 Hydrogen sulfide + 4 Fe2+ + 2 L-Methionine + 2 5'-Deoxyadenosine + 2 Oxidized [2Fe-2S] ferredoxin (R12424, EC 2.8.1.8). Catalysed by lipoyl synthase: lipA.

Glutathione biosynthesis, glutamate => glutathione (module M00118, complete in this genome)
Step 1: L-Glutamate => gamma-L-Glutamyl-L-cysteine. ATP + L-Glutamate + L-Cysteine <=> ADP + Orthophosphate + gamma-L-Glutamyl-L-cysteine (R00894, EC 6.3.2.2). Catalysed by glutamate---cysteine ligase: gshA (NCTC11976_01857).
Step 2: gamma-L-Glutamyl-L-cysteine => Glutathione. ATP + gamma-L-Glutamyl-L-cysteine + Glycine <=> ADP + Orthophosphate + Glutathione (R00497, EC 6.3.2.3). Catalysed by glutathione synthase: gshB (NCTC11976_01858).

Riboflavin biosynthesis, plants and bacteria, GTP => riboflavin/FMN/FAD (module M00125, partly present)
Step 1: GTP => 2,5-Diamino-6-(5-phospho-D-ribosylamino)pyrimidin-4(3H)-one. GTP + 4 H2O <=> Formate + 2,5-Diamino-6-(5-phospho-D-ribosylamino)pyrimidin-4(3H)-one + 2 Orthophosphate (R00425, EC 3.5.4.25). Catalysed by 3,4-dihydroxy 2-butanone 4-phosphate synthase / GTP cyclohydrolase II: ribA (NCTC11976_01845).
Step 2: 2,5-Diamino-6-(5-phospho-D-ribosylamino)pyrimidin-4(3H)-one => 5-Amino-6-(5'-phosphoribosylamino)uracil. 2,5-Diamino-6-(5-phospho-D-ribosylamino)pyrimidin-4(3H)-one + H2O <=> 5-Amino-6-(5'-phosphoribosylamino)uracil + Ammonia (R03459, EC 3.5.4.26). Catalysed by diaminohydroxyphosphoribosylaminopyrimidine deaminase / 5-amino-6-(5-phosphoribosylamino)uracil reductase: ribD (NCTC11976_01844).
Step 3: 5-Amino-6-(5'-phosphoribosylamino)uracil => 5-Amino-6-(5'-phospho-D-ribitylamino)uracil. 5-Amino-6-(5'-phospho-D-ribitylamino)uracil + NADP+ <=> 5-Amino-6-(5'-phosphoribosylamino)uracil + NADPH + H+ (R03458, EC 1.1.1.193). Catalysed by diaminohydroxyphosphoribosylaminopyrimidine deaminase / 5-amino-6-(5-phosphoribosylamino)uracil reductase: ribD.
Step 4: 5-Amino-6-(5'-phospho-D-ribitylamino)uracil => 5-Amino-6-(1-D-ribitylamino)uracil. Reaction R07280. No gene is listed for this step.
Step 5: New starting compound: D-Ribulose 5-phosphate => L-3,4-Dihydroxybutan-2-one 4-phosphate. D-Ribulose 5-phosphate <=> L-3,4-Dihydroxybutan-2-one 4-phosphate + Formate (R07281, EC 4.1.99.12). Catalysed by 3,4-dihydroxy 2-butanone 4-phosphate synthase / GTP cyclohydrolase II: ribA.
Step 6: 5-Amino-6-(1-D-ribitylamino)uracil + L-3,4-Dihydroxybutan-2-one 4-phosphate => 6,7-Dimethyl-8-(D-ribityl)lumazine. 5-Amino-6-(1-D-ribitylamino)uracil + L-3,4-Dihydroxybutan-2-one 4-phosphate <=> 6,7-Dimethyl-8-(D-ribityl)lumazine + 2 H2O + Orthophosphate (R04457, EC 2.5.1.78). Catalysed by 6,7-dimethyl-8-ribityllumazine synthase: ribH (NCTC11976_00867).
Step 7: 6,7-Dimethyl-8-(D-ribityl)lumazine => Riboflavin. 2 6,7-Dimethyl-8-(D-ribityl)lumazine <=> Riboflavin + 5-Amino-6-(1-D-ribitylamino)uracil (R00066, EC 2.5.1.9). Catalysed by riboflavin synthase: ribE (NCTC11976_00842).
Step 8: Riboflavin => FMN. ATP + Riboflavin <=> ADP + FMN (R00549, EC 2.7.1.26). Catalysed by riboflavin kinase / FMN adenylyltransferase: ribF (NCTC11976_02726).
Step 9: FMN => FAD. ATP + FMN <=> Diphosphate + FAD (R00161, EC 2.7.7.2). Catalysed by riboflavin kinase / FMN adenylyltransferase: ribF.

Ubiquinone biosynthesis, prokaryotes, chorismate (+ polyprenyl-PP) => ubiquinol (module M00117, partly present)
Step 1: Chorismate <=> 4-Hydroxybenzoate. Reaction R01302. No gene is listed for this step.
Step 2: 4-Hydroxybenzoate + all-trans-Polyprenyl diphosphate => 4-Hydroxy-3-polyprenylbenzoate. all-trans-Polyprenyl diphosphate + 4-Hydroxybenzoate <=> 4-Hydroxy-3-polyprenylbenzoate + Diphosphate (R05000, EC 2.5.1.39). Catalysed by 4-hydroxybenzoate polyprenyltransferase: ubiA (NCTC11976_02405).
Step 3: 4-Hydroxy-3-polyprenylbenzoate => 2-Polyprenylphenol. 2-Polyprenylphenol + CO2 <=> 4-Hydroxy-3-polyprenylbenzoate (R04985, EC 4.1.1.98). Catalysed by 4-hydroxy-3-polyprenylbenzoate decarboxylase: ubiD (NCTC11976_00742); flavin prenyltransferase: ubiX (NCTC11976_00868).
Step 4: 2-Polyprenylphenol => 2-Polyprenyl-6-hydroxyphenol. 2-Polyprenylphenol + NADPH + H+ + Oxygen <=> 2-Polyprenyl-6-hydroxyphenol + NADP+ + H2O (R08768, EC 1.14.13.240). Catalysed by 2-polyprenylphenol 6-hydroxylase: visC (NCTC11976_00574).
Step 5: 2-Polyprenyl-6-hydroxyphenol => 2-Polyprenyl-6-methoxyphenol. 2-Polyprenyl-6-hydroxyphenol + S-Adenosyl-L-methionine <=> 2-Polyprenyl-6-methoxyphenol + S-Adenosyl-L-homocysteine (R08769, EC 2.1.1.222). Catalysed by 2-polyprenyl-6-hydroxyphenyl methylase / 3-demethylubiquinone-9 3-methyltransferase: ubiG (NCTC11976_02330).
Step 6: 2-Polyprenyl-6-methoxyphenol => 2-Methoxy-6-all-trans-polyprenyl-1,4-benzoquinol. 2-Polyprenyl-6-methoxyphenol + Oxygen <=> 2-Methoxy-6-all-trans-polyprenyl-1,4-benzoquinol + H2O (R12658, EC 1.14.13.-). Catalysed by 2-octaprenyl-6-methoxyphenol hydroxylase: ubiH (NCTC11976_00575).
Step 7: 2-Methoxy-6-all-trans-polyprenyl-1,4-benzoquinol => 5-Methoxy-2-methyl-3-(all-trans-polyprenyl)benzene-1,4-diol. S-Adenosyl-L-methionine + 2-Methoxy-6-all-trans-polyprenyl-1,4-benzoquinol <=> S-Adenosyl-L-homocysteine + 5-Methoxy-2-methyl-3-(all-trans-polyprenyl)benzene-1,4-diol (R09737, EC 2.1.1.201). Catalysed by demethylmenaquinone methyltransferase / 2-methoxy-6-polyprenyl-1,4-benzoquinol methylase: ubiE (NCTC11976_00769).
Step 8: 5-Methoxy-2-methyl-3-(all-trans-polyprenyl)benzene-1,4-diol => 3-Demethylubiquinol. 5-Methoxy-2-methyl-3-(all-trans-polyprenyl)benzene-1,4-diol + Reduced acceptor + Oxygen <=> 3-Demethylubiquinol + Acceptor + H2O (R12067, EC 1.14.99.60). Catalysed by 3-demethoxyubiquinol 3-hydroxylase: coq7 (NCTC11976_00708).
Step 9: 3-Demethylubiquinol => Ubiquinol. S-Adenosyl-L-methionine + 3-Demethylubiquinol <=> S-Adenosyl-L-homocysteine + Ubiquinol (R12657, EC 2.1.1.64). Catalysed by 2-polyprenyl-6-hydroxyphenyl methylase / 3-demethylubiquinone-9 3-methyltransferase: ubiG.

Tetrahydrofolate biosynthesis, mediated by ribA and trpF, GTP => THF (module M00840, partly present)
Step 1: GTP => 2,5-Diamino-6-(5-phospho-D-ribosylamino)pyrimidin-4(3H)-one. Reaction R00425 (ribA), as in step 1 of module M00125.
Step 2: 2,5-Diamino-6-(5-phospho-D-ribosylamino)pyrimidin-4(3H)-one => Dihydroneopterin phosphate. Reaction R11072. No gene is listed for this step.
Step 3: Dihydroneopterin phosphate => 7,8-Dihydroneopterin. Reaction R04621. No gene is listed for this step.
Step 4: 7,8-Dihydroneopterin => 6-(Hydroxymethyl)-7,8-dihydropterin. 7,8-Dihydroneopterin <=> Glycolaldehyde + 6-(Hydroxymethyl)-7,8-dihydropterin (R03504, EC 4.1.2.25). Catalysed by 7,8-dihydroneopterin aldolase/epimerase/oxygenase: folB (NCTC11976_03053).
Step 5: 6-(Hydroxymethyl)-7,8-dihydropterin => 6-Hydroxymethyl-7,8-dihydropterin diphosphate. ATP + 6-(Hydroxymethyl)-7,8-dihydropterin <=> AMP + 6-Hydroxymethyl-7,8-dihydropterin diphosphate (R03503, EC 2.7.6.3). Catalysed by 2-amino-4-hydroxy-6-hydroxymethyldihydropteridine diphosphokinase: folK (NCTC11976_02186).
Step 6: From the product of step 4: 6-(Hydroxymethyl)-7,8-dihydropterin => Dihydropteroate. 6-(Hydroxymethyl)-7,8-dihydropterin + 4-Aminobenzoate <=> Dihydropteroate + H2O (R03066, EC 2.5.1.15). Catalysed by dihydropteroate synthase: folP (NCTC11976_00340).
Step 7: From the product of step 5: 6-Hydroxymethyl-7,8-dihydropterin diphosphate => Dihydropteroate. 6-Hydroxymethyl-7,8-dihydropterin diphosphate + 4-Aminobenzoate <=> Diphosphate + Dihydropteroate (R03067, EC 2.5.1.15). Catalysed by dihydropteroate synthase: folP.
Step 8: Dihydropteroate => Dihydrofolate. ATP + Dihydropteroate + L-Glutamate <=> ADP + Orthophosphate + Dihydrofolate (R02237, EC 6.3.2.12, 6.3.2.17). Catalysed by dihydrofolate synthase / folylpolyglutamate synthase: folC (NCTC11976_02005).
Step 9: Dihydrofolate <=> Tetrahydrofolate. Tetrahydrofolate + NAD+ <=> Dihydrofolate + NADH + H+ (R00936, EC 1.5.1.3). Catalysed by dihydrofolate reductase: folA (NCTC11976_01071). Alternatively: Tetrahydrofolate + NADP+ <=> Dihydrofolate + NADPH + H+ (R00939, EC 1.5.1.3). Catalysed by dihydrofolate reductase: folA.

De novo pyrimidine biosynthesis, glutamine (+ PRPP) => UMP (module M00051, partly present)
Step 1: L-Glutamine => Carbamoyl phosphate. 2 ATP + L-Glutamine + HCO3- + H2O <=> 2 ADP + Orthophosphate + L-Glutamate + Carbamoyl phosphate (R00575, EC 6.3.5.5). Catalysed by carbamoyl-phosphate synthase large subunit: carB_1 (NCTC11976_00184); carbamoyl-phosphate synthase small subunit: carA (NCTC11976_03041).
Step 2: Carbamoyl phosphate => N-Carbamoyl-L-aspartate. Carbamoyl phosphate + L-Aspartate <=> Orthophosphate + N-Carbamoyl-L-aspartate (R01397, EC 2.1.3.2). Catalysed by aspartate carbamoyltransferase catalytic subunit: pyrB (NCTC11976_03299).
Step 3: N-Carbamoyl-L-aspartate => (S)-Dihydroorotate. (S)-Dihydroorotate + H2O <=> N-Carbamoyl-L-aspartate (R01993, EC 3.5.2.3). Catalysed by dihydroorotase: pyrC (NCTC11976_00718).
Step 4: (S)-Dihydroorotate => Orotate. (S)-Dihydroorotate + Quinone <=> Orotate + Hydroquinone (R01868, EC 1.3.5.2). Catalysed by dihydroorotate dehydrogenase: pyrD (NCTC11976_01883).
Step 5: Orotate + 5-Phospho-alpha-D-ribose 1-diphosphate => Orotidine 5'-phosphate. Orotidine 5'-phosphate + Diphosphate <=> Orotate + 5-Phospho-alpha-D-ribose 1-diphosphate (R01870, EC 2.4.2.10). Catalysed by orotate phosphoribosyltransferase: pyrE (NCTC11976_02562).
Step 6: Orotidine 5'-phosphate => UMP. Orotidine 5'-phosphate <=> UMP + CO2 (R00965, EC 4.1.1.23). Catalysed by orotidine-5'-phosphate decarboxylase: pyrF (NCTC11976_02409).

Pyridoxal phosphate biosynthesis, erythrose-4P => pyridoxal-P (module M00124, partly present)
Step 1: D-Erythrose 4-phosphate <=> 4-Phospho-D-erythronate. Reaction R01825. No gene is listed for this step.
Step 2: 4-Phospho-D-erythronate <=> 2-Oxo-3-hydroxy-4-phosphobutanoate. 4-Phospho-D-erythronate + NAD+ <=> 2-Oxo-3-hydroxy-4-phosphobutanoate + NADH + H+ (R04210, EC 1.1.1.290). Catalysed by erythronate-4-phosphate dehydrogenase: pdxB (NCTC11976_01656).
Step 3: 2-Oxo-3-hydroxy-4-phosphobutanoate <=> O-Phospho-4-hydroxy-L-threonine. O-Phospho-4-hydroxy-L-threonine + 2-Oxoglutarate <=> 2-Oxo-3-hydroxy-4-phosphobutanoate + L-Glutamate (R05085, EC 2.6.1.52). Catalysed by phosphoserine aminotransferase: serC (NCTC11976_02417).
Step 4: O-Phospho-4-hydroxy-L-threonine => 2-Amino-3-oxo-4-phosphonooxybutyrate. O-Phospho-4-hydroxy-L-threonine + NAD+ <=> 2-Amino-3-oxo-4-phosphonooxybutyrate + NADH + H+ (R05681, EC 1.1.1.262). Catalysed by 4-hydroxythreonine-4-phosphate dehydrogenase: pdxA (NCTC11976_01070).
Step 5: 2-Amino-3-oxo-4-phosphonooxybutyrate => 3-Amino-2-oxopropyl phosphate. 2-Amino-3-oxo-4-phosphonooxybutyrate <=> 3-Amino-2-oxopropyl phosphate + CO2 (R07406, EC 1.1.1.262). Catalysed by 4-hydroxythreonine-4-phosphate dehydrogenase: pdxA.
Step 6: 3-Amino-2-oxopropyl phosphate => Pyridoxine phosphate. 3-Amino-2-oxopropyl phosphate + 1-Deoxy-D-xylulose 5-phosphate <=> Pyridoxine phosphate + Orthophosphate + 2 H2O (R05838, EC 2.6.99.2). Catalysed by pyridoxine 5-phosphate synthase: pdxJ (NCTC11976_02714).
Step 7: Pyridoxine phosphate => Pyridoxal phosphate. Pyridoxine phosphate + Oxygen <=> Hydrogen peroxide + Pyridoxal phosphate (R00278, EC 1.4.3.5). Catalysed by pyridoxamine 5'-phosphate oxidase: pdxH_1 (NCTC11976_00210), pdxH_2 (NCTC11976_01726).

NAD biosynthesis, tryptophan => quinolinate => NAD (module M00912, partly present)
Step 1: L-Tryptophan => L-Formylkynurenine. Reaction R00678. No gene is listed for this step.
Step 2: L-Formylkynurenine => L-Kynurenine. Reaction R01959. No gene is listed for this step.
Step 3: L-Kynurenine => 3-Hydroxy-L-kynurenine. L-Kynurenine + Oxygen + NADPH + H+ <=> 3-Hydroxy-L-kynurenine + NADP+ + H2O (R01960, EC 1.14.13.9). Catalysed by kynurenine 3-monooxygenase: kmo (NCTC11976_00128).
Step 4: 3-Hydroxy-L-kynurenine => 3-Hydroxyanthranilate. 3-Hydroxy-L-kynurenine + H2O <=> 3-Hydroxyanthranilate + L-Alanine (R02668, EC 3.7.1.3). Catalysed by kynureninase: kynU (NCTC11976_01792).
Step 5: 3-Hydroxyanthranilate => 2-Amino-3-carboxymuconate semialdehyde. Reaction R02665. No gene is listed for this step.
Step 6: 2-Amino-3-carboxymuconate semialdehyde => Quinolinate. Quinolinate + H2O <=> 2-Amino-3-carboxymuconate semialdehyde (R04293). Non-enzymatic.
Step 7: Quinolinate => Nicotinate D-ribonucleotide. Reaction R03348 (nadC), as in step 3 of module M00115.
Step 8: Nicotinate D-ribonucleotide => Deamino-NAD+. Reaction R03005 (nadD), as in step 4 of module M00115.
Step 9: Deamino-NAD+ => NAD+. Reaction R00257 (nadE), as in step 5 of module M00115.

C1-unit interconversion, prokaryotes (module M00140, partly present)
Step 1: Tetrahydrofolate => 5,10-Methylenetetrahydrofolate. 5,10-Methylenetetrahydrofolate + Glycine + H2O <=> Tetrahydrofolate + L-Serine (R00945, EC 2.1.2.1). Catalysed by glycine hydroxymethyltransferase: glyA (NCTC11976_01613).
Step 2: 5,10-Methylenetetrahydrofolate <=> 5,10-Methenyltetrahydrofolate. 5,10-Methylenetetrahydrofolate + NADP+ <=> 5,10-Methenyltetrahydrofolate + NADPH (R01220, EC 1.5.1.5). Catalysed by methylenetetrahydrofolate dehydrogenase (NADP+) / methenyltetrahydrofolate cyclohydrolase: FolD (NCTC11976_01965).
Step 3: 5,10-Methenyltetrahydrofolate <=> 10-Formyltetrahydrofolate. 5,10-Methenyltetrahydrofolate + H2O <=> 10-Formyltetrahydrofolate + H+ (R01655, EC 3.5.4.9). Catalysed by methylenetetrahydrofolate dehydrogenase (NADP+) / methenyltetrahydrofolate cyclohydrolase: FolD.
Step 4: 10-Formyltetrahydrofolate => Tetrahydrofolate. Reaction R00943. No gene is listed for this step.

Pantothenate biosynthesis, valine/L-aspartate => pantothenate (module M00119, partly present)
Step 1: L-Valine <=> 3-Methyl-2-oxobutanoic acid. Reaction R01214. No gene is listed for this step.
Step 2: 3-Methyl-2-oxobutanoic acid => 2-Dehydropantoate. 5,10-Methylenetetrahydrofolate + 3-Methyl-2-oxobutanoic acid + H2O <=> Tetrahydrofolate + 2-Dehydropantoate (R01226, EC 2.1.2.11). Catalysed by 3-methyl-2-oxobutanoate hydroxymethyltransferase: panB (NCTC11976_00229).
Step 3: 2-Dehydropantoate => (R)-Pantoate. Reaction R02472. No gene is listed for this step.
Step 4: New starting compound: L-Aspartate => beta-Alanine. L-Aspartate <=> beta-Alanine + CO2 (R00489, EC 4.1.1.11). Catalysed by aspartate 1-decarboxylase: panD_1 (NCTC11976_00749), panD_2 (NCTC11976_01213).
Step 5: (R)-Pantoate + beta-Alanine => Pantothenate. ATP + (R)-Pantoate + beta-Alanine <=> AMP + Diphosphate + Pantothenate (R02473, EC 6.3.2.1). Catalysed by pantoate--beta-alanine ligase: panC (NCTC11976_00230).

Further reactions
Uroporphyrinogen III => Precorrin 2. 2 S-Adenosyl-L-methionine + Uroporphyrinogen III <=> 2 S-Adenosyl-L-homocysteine + Precorrin 2 (R03194, EC 2.1.1.107). Catalysed by uroporphyrin-III C-methyltransferase: hemX (NCTC11976_00288).
1,4-Dihydroxy-2-naphthoyl-CoA => 1,4-Dihydroxy-2-naphthoate. 1,4-Dihydroxy-2-naphthoyl-CoA + H2O <=> 1,4-Dihydroxy-2-naphthoate + CoA (R07262, EC 3.1.2.28). Catalysed by 1,4-dihydroxy-2-naphthoyl-CoA hydrolase: ydiI (NCTC11976_01833).
1-Deoxy-D-xylulose 5-phosphate + Iminoglycine + Thiocarboxy-[sulfur-carrier protein] => 2-[(2R,5Z)-2-Carboxy-4-methylthiazol-5(2H)-ylidene]ethyl phosphate. 1-Deoxy-D-xylulose 5-phosphate + Iminoglycine + Thiocarboxy-[sulfur-carrier protein] <=> 2-[(2R,5Z)-2-Carboxy-4-methylthiazol-5(2H)-ylidene]ethyl phosphate + Sulfur-carrier protein + 2 H2O (R10247, EC 2.8.1.10). Catalysed by thiazole synthase: thiG (NCTC11976_01720).
4-Amino-2-methyl-5-(phosphooxymethyl)pyrimidine => 4-Amino-5-hydroxymethyl-2-methylpyrimidine diphosphate. ATP + 4-Amino-2-methyl-5-(phosphooxymethyl)pyrimidine <=> ADP + 4-Amino-5-hydroxymethyl-2-methylpyrimidine diphosphate (R04509, EC 2.7.4.7). Catalysed by hydroxymethylpyrimidine/phosphomethylpyrimidine kinase: thiD (NCTC11976_02767); hydroxymethylpyrimidine kinase / phosphomethylpyrimidine kinase / thiamine-phosphate diphosphorylase: thiDE (NCTC11976_01721).
4-Amino-5-hydroxymethyl-2-methylpyrimidine diphosphate + 2-(2-Carboxy-4-methylthiazol-5-yl)ethyl phosphate => Thiamin monophosphate. 4-Amino-5-hydroxymethyl-2-methylpyrimidine diphosphate + 2-(2-Carboxy-4-methylthiazol-5-yl)ethyl phosphate <=> Thiamin monophosphate + Diphosphate + CO2 (R10712, EC 2.5.1.3). Catalysed by hydroxymethylpyrimidine kinase / phosphomethylpyrimidine kinase / thiamine-phosphate diphosphorylase: thiDE.
Thiamin monophosphate => Thiamin diphosphate. ATP + Thiamin monophosphate <=> ADP + Thiamin diphosphate (R00617, EC 2.7.4.16). Catalysed by thiamine-monophosphate kinase: thiL (NCTC11976_01617).
Demethylmenaquinol => Menaquinol. Demethylmenaquinol + S-Adenosyl-L-methionine <=> Menaquinol + S-Adenosyl-L-homocysteine (R09736, EC 2.1.1.163). Catalysed by demethylmenaquinone methyltransferase / 2-methoxy-6-polyprenyl-1,4-benzoquinol methylase: ubiE.
Coproporphyrin III => Fe-coproporphyrin III. Fe-coproporphyrin III + 2 H+ <=> Coproporphyrin III + Fe2+ (R11329, EC 4.99.1.9). Catalysed by protoporphyrin/coproporphyrin ferrochelatase: hemH.
Glycine => Iminoglycine. Glycine + Oxygen <=> Iminoglycine + Hydrogen peroxide (R07463, EC 1.4.3.19). Catalysed by glycine oxidase: thiO_1 (NCTC11976_01718).
D-Glucose 1-phosphate => UDP-glucose. UTP + D-Glucose 1-phosphate <=> Diphosphate + UDP-glucose (R00289, EC 2.7.7.9). Catalysed by UTP--glucose-1-phosphate uridylyltransferase: galU (NCTC11976_01682).
Thiamine => Thiamin diphosphate. ATP + Thiamine <=> AMP + Thiamin diphosphate (R00619, EC 2.7.6.2). Catalysed by thiamine pyrophosphokinase: NCTC11976_00984.
Pyridoxal phosphate => 4-Amino-2-methyl-5-(phosphooxymethyl)pyrimidine. Pyridoxal phosphate + L-Histidine <=> 4-Amino-2-methyl-5-(phosphooxymethyl)pyrimidine (R10686). Catalysed by pyrimidine precursor biosynthesis enzyme: thi (NCTC11976_01717).
3-Aminopropanal => beta-Alanine. 3-Aminopropanal + NAD+ + H2O <=> beta-Alanine + NADH + H+ (R00904, EC 1.2.1.3). Catalysed by aldehyde dehydrogenase (NAD+): ywdH (NCTC11976_03022).
8-Amino-7-(carboxyamino)nonanoate => Dethiobiotin. 8-Amino-7-(carboxyamino)nonanoate + ATP <=> Dethiobiotin + ADP + Orthophosphate (R12934, EC 6.3.3.3). Catalysed by dethiobiotin synthetase: bioD.
Chorismate => 4-Amino-4-deoxychorismate. Chorismate + L-Glutamine <=> 4-Amino-4-deoxychorismate + L-Glutamate (R01716, EC 2.6.1.85). Catalysed by para-aminobenzoate synthetase component I: pabB (NCTC11976_02165).
4-Amino-4-deoxychorismate => 4-Aminobenzoate. 4-Amino-4-deoxychorismate <=> 4-Aminobenzoate + Pyruvate (R05553, EC 4.1.3.38). Catalysed by 4-amino-4-deoxychorismate lyase: ilvE (NCTC11976_03292).
Phylloquinone => Phylloquinol. Phylloquinone + NADH + H+ <=> Phylloquinol + NAD+ (R03816, EC 1.6.5.2). Catalysed by NAD(P)H dehydrogenase (quinone): wrbA (NCTC11976_03112).
Heme => Heme O. Heme + H2O + trans,trans-Farnesyl diphosphate <=> Heme O + Diphosphate (R07411, EC 2.5.1.141). Catalysed by heme o synthase: ctaB (NCTC11976_00061).
Heme O => Heme A. Heme O + H2O + 2 Acceptor <=> Heme A + 2 Reduced acceptor (R07412, EC 1.17.99.9). Catalysed by heme a synthase: ctaA (NCTC11976_00063).
GTP => 7,8-Dihydroneopterin 3'-triphosphate. GTP + H2O <=> 7,8-Dihydroneopterin 3'-triphosphate + Formate (R00424, EC 3.5.4.16). Catalysed by GTP cyclohydrolase IA: folE_1 (NCTC11976_00312), folE_2 (NCTC11976_02506).
7,8-Dihydroneopterin 3'-triphosphate => 6-Pyruvoyltetrahydropterin. 7,8-Dihydroneopterin 3'-triphosphate <=> 6-Pyruvoyltetrahydropterin + Triphosphate (R04286, EC 4.2.3.12). Catalysed by 6-pyruvoyltetrahydropterin/6-carboxytetrahydropterin synthase: NCTC11976_00800.
4-Methyl-5-(2-phosphooxyethyl)thiazole + 4-Amino-5-hydroxymethyl-2-methylpyrimidine diphosphate => Thiamin monophosphate. 4-Amino-5-hydroxymethyl-2-methylpyrimidine diphosphate + 4-Methyl-5-(2-phosphooxyethyl)thiazole <=> Diphosphate + Thiamin monophosphate (R03223, EC 2.5.1.3). Catalysed by hydroxymethylpyrimidine kinase / phosphomethylpyrimidine kinase / thiamine-phosphate diphosphorylase: thiDE.
Menaquinone => Menaquinol. Menaquinone + H+ + NADH <=> Menaquinol + NAD+ (R02964, EC 1.6.5.2). Catalysed by NAD(P)H dehydrogenase (quinone): wrbA.
NAD+ => NADP+. ATP + NAD+ <=> ADP + NADP+ (R00104, EC 2.7.1.23). Catalysed by NAD+ kinase: ppnK (NCTC11976_00365).
Dihydrofolate <=> Folate. Dihydrofolate + NAD+ <=> Folate + NADH + H+ (R02235, EC 1.5.1.3). Catalysed by dihydrofolate reductase: folA.
Folate => Tetrahydrofolate. Tetrahydrofolate + 2 NAD+ <=> Folate + 2 NADH + 2 H+ (R00937, EC 1.5.1.3). Catalysed by dihydrofolate reductase: folA.
Tetrahydrofolate <=> THF-L-glutamate. ATP + Tetrahydrofolate + L-Glutamate <=> ADP + Orthophosphate + THF-L-glutamate (R00942, EC 6.3.2.17). Catalysed by dihydrofolate synthase / folylpolyglutamate synthase: folC.
Folate => Tetrahydrofolate. Tetrahydrofolate + 2 NADP+ <=> Folate + 2 NADPH + 2 H+ (R00940, EC 1.5.1.3). Catalysed by dihydrofolate reductase: folA.
Dihydrofolate <=> Folate. Dihydrofolate + NADP+ <=> Folate + NADPH + H+ (R02236, EC 1.5.1.3). Catalysed by dihydrofolate reductase: folA.
UDP-glucuronate <=> UDP-D-galacturonate (R01385, EC 5.1.3.6). Catalysed by UDP-glucuronate 4-epimerase: capI (NCTC11976_00856).
4-Amino-5-hydroxymethyl-2-methylpyrimidine => 4-Amino-2-methyl-5-(phosphooxymethyl)pyrimidine. ATP + 4-Amino-5-hydroxymethyl-2-methylpyrimidine <=> ADP + 4-Amino-2-methyl-5-(phosphooxymethyl)pyrimidine (R03471, EC 2.7.1.49). Catalysed by hydroxymethylpyrimidine/phosphomethylpyrimidine kinase: thiD; hydroxymethylpyrimidine kinase / phosphomethylpyrimidine kinase / thiamine-phosphate diphosphorylase: thiDE.
5-(2-Hydroxyethyl)-4-methylthiazole => 4-Methyl-5-(2-phosphooxyethyl)thiazole. ATP + 5-(2-Hydroxyethyl)-4-methylthiazole <=> ADP + 4-Methyl-5-(2-phosphooxyethyl)thiazole (R04448, EC 2.7.1.50). Catalysed by hydroxyethylthiazole kinase: thiM_1 (NCTC11976_01828), thiM_2 (NCTC11976_02766).
Enzyme N6-(dihydrolipoyl)lysine <=> Enzyme N6-(lipoyl)lysine. Enzyme N6-(dihydrolipoyl)lysine + NAD+ <=> Enzyme N6-(lipoyl)lysine + NADH + H+ (R07618, EC 1.8.1.4). Catalysed by dihydrolipoyl dehydrogenase: lpd (NCTC11976_02374).
L-Methionine => S-Adenosyl-L-methionine. Orthophosphate + Diphosphate + S-Adenosyl-L-methionine <=> ATP + L-Methionine + H2O (R00177, EC 2.5.1.6). Catalysed by S-adenosylmethionine synthetase: metK (NCTC11976_03040).
Nicotinate => Nicotinate D-ribonucleotide. Nicotinate D-ribonucleotide + Diphosphate + ADP + Orthophosphate <=> Nicotinate + 5-Phospho-alpha-D-ribose 1-diphosphate + ATP + H2O + H+ (R01724, EC 6.3.4.21). Catalysed by nicotinate phosphoribosyltransferase: pncB (NCTC11976_01570).
Biopterin => Tetrahydrobiopterin. Tetrahydrobiopterin + 2 NADP+ <=> Biopterin + 2 NADPH + 2 H+ (R01812, EC 1.5.1.33). Catalysed by pteridine reductase: phaB_2 (NCTC11976_00798).
3-(4-Hydroxyphenyl)pyruvate => Homogentisate. 3-(4-Hydroxyphenyl)pyruvate + Oxygen <=> Homogentisate + CO2 (R02521, EC 1.13.11.27). Catalysed by 4-hydroxyphenylpyruvate dioxygenase: lly (NCTC11976_01349).
L-Cysteine => [Enzyme]-S-sulfanylcysteine. [Enzyme]-cysteine + L-Cysteine <=> [Enzyme]-S-sulfanylcysteine + L-Alanine (R07460, EC 2.8.1.7). Catalysed by cysteine desulfurase: IscS (NCTC11976_02050).
Biopterin => 7,8-Dihydrobiopterin. 7,8-Dihydrobiopterin + NADP+ <=> Biopterin + NADPH + H+ (R12644, EC 1.5.1.33). Catalysed by pteridine reductase: phaB_2.
7,8-Dihydrobiopterin => Tetrahydrobiopterin. Tetrahydrobiopterin + NADP+ <=> 7,8-Dihydrobiopterin + NADPH + H+ (R11765, EC 1.5.1.3, 1.5.1.33). Catalysed by dihydrofolate reductase: folA; pteridine reductase: phaB_2.
THF-polyglutamate <=> THF-polyglutamate. ATP + THF-polyglutamate(n) + L-Glutamate <=> ADP + Orthophosphate + THF-polyglutamate(n+1) (R04241, EC 6.3.2.17). Catalysed by dihydrofolate synthase / folylpolyglutamate synthase: folC.

Modules complete in this genome
Adenine ribonucleotide biosynthesis, IMP => ADP,ATP (M00049)
Pyrimidine ribonucleotide biosynthesis, UMP => UDP/UTP,CDP/CTP (M00052)
NAD biosynthesis, aspartate => quinolinate => NAD (M00115)
Glutathione biosynthesis, glutamate => glutathione (M00118)
Coenzyme A biosynthesis, pantothenate => CoA (M00120)
Heme biosynthesis, plants and bacteria, glutamate => heme (M00121)
Biotin biosynthesis, pimeloyl-ACP/CoA => biotin (M00123)
Pimeloyl-ACP biosynthesis, BioC-BioH pathway, malonyl-ACP => pimeloyl-ACP (M00572)
Lipoic acid biosynthesis, plants and bacteria, octanoyl-ACP => dihydrolipoyl-E2/H (M00881)
